Path2Models BMID000000140801: Valine, leucine and isoleucine degradation
Organism: Nitratiruptor sp. (strain SB155-2)
10 reactions and 14 genes.
The model assigns no subsystems; reactions are grouped by the KEGG pathway of their KEGG reaction, so a group may be only a fragment of its pathway. Arrows are two-way because the pipeline did not curate directions.

1. L-Isoleucine:oxygen oxidoreductase (deaminating) (MNXR5949_i), EC 1.4.3.2
   H2O + L-isoleucine zwitterion + dioxygen <-> NH4(+) + hydrogen peroxide + (S)-3-methyl-2-oxovalerate  (intracellular)
   Genes: NIS_1542
   KEGG R02197

2. L-Isoleucine:2-oxoglutarate aminotransferase (MNXR31743_i), EC 2.6.1.42, 2.6.1.67
   2-oxoglutarate + L-isoleucine zwitterion <-> (S)-3-methyl-2-oxovalerate + L-glutamate  (intracellular)
   Genes: NIS_1542 or MetaCyc_GHA5_1587_MONOMER
   KEGG R02199

3. R07603 (MNXR60447_i), EC 1.2.4.4
   2 H(+) + (S)-3-methyl-2-oxovalerate + Thiamine diphosphate <-> CO(2) + 2-Methyl-1-hydroxybutyl-TPP  (intracellular)
   Genes: NIS_0931
   KEGG R07603

4. R07604 (MNXR60448_i), EC 1.2.4.4
   H(+) + [Dihydrolipoyllysine-residue (2-methylpropanoyl)transferase] S-(2-methylbutanoyl)dihydrolipoyllysine + Thiamine diphosphate <-> 2-Methyl-1-hydroxybutyl-TPP + Enzyme N6-(lipoyl)lysine  (intracellular)
   Genes: NIS_0931
   KEGG R07604

5. enzyme N6-(dihydrolipoyl)lysine:NAD+ oxidoreductase (MNXR60456_i), EC 1.8.1.4
   H(+) + NADH(2-) + Enzyme N6-(lipoyl)lysine <-> dihydrolipoylprotein + NAD(+)  (intracellular)
   Genes: NIS_0931 or NIS_0841 or NIS_0842 or NIS_0843 or NIS_0844 or NIS_0932 or NIS_0933 or NIS_0934 or NIS_1602 or NIS_1603 or NIS_1604 or NIS_1605
   KEGG R07618

6. (S)-2-methylbutanoyl-CoA:enzyme N6-(dihydrolipoyl)lysine S-(2-methylbutanoyl)transferase (MNXR59455_i), EC 2.3.1.168
   dihydrolipoylprotein + 2-methylbutanoyl-CoA <-> CoA + [Dihydrolipoyllysine-residue (2-methylpropanoyl)transferase] S-(2-methylbutanoyl)dihydrolipoyllysine  (intracellular)
   Genes: NIS_0931
   KEGG R03174

7. L-leucine:NAD+ oxidoreductase (deaminating) (MNXR5732_i), EC 1.4.1.9
   H(+) + NADH(2-) + NH4(+) + 4-methyl-2-oxopentanoate <-> L-leucine zwitterion + H2O + NAD(+)  (intracellular)
   Genes: NIS_1542
   KEGG R01088

8. L-Leucine:2-oxoglutarate aminotransferase (MNXR31792_i), EC 2.6.1.42, 2.6.1.6, 2.6.1.67
   4-methyl-2-oxopentanoate + L-glutamate <-> L-leucine zwitterion + 2-oxoglutarate  (intracellular)
   Genes: NIS_1542 or MetaCyc_GHA5_1587_MONOMER
   KEGG R01090

9. L-Valine:2-oxoglutarate aminotransferase (MNXR32586_i), EC 2.6.1.42, 2.6.1.6
   3-methyl-2-oxobutanoate + L-glutamate <-> L-valine zwitterion + 2-oxoglutarate  (intracellular)
   Genes: NIS_1542 or MetaCyc_GHA5_1587_MONOMER
   KEGG R01214

10. L-Valine:NAD+ oxidoreductase(deaminating) (MNXR14818_i), EC 1.4.1.23, 1.4.1.9
   H(+) + NADH(2-) + NH4(+) + 3-methyl-2-oxobutanoate <-> L-valine zwitterion + H2O + NAD(+)  (intracellular)
   Genes: NIS_1542
   KEGG R01434